Pathway: Oxidative phosphorylation - Aggregatibacter aphrophilus NJ8700
KEGG pathway aap00190
Organism: Aggregatibacter aphrophilus NJ8700 (Prokaryotes > Bacteria > other Gammaproteobacteria > Aggregatibacter)
Genes are placed on KEGG's reference pathway by orthology. The organism may not use every step.
Class: Metabolism > Energy metabolism

[Reactions]
- Succinate + Quinone => Fumarate + Hydroquinone. Quinone + Succinate <=> Hydroquinone + Fumarate (R02164, EC 1.3.5.1). Catalysed by succinate dehydrogenase flavoprotein subunit: NT05HA_1299; succinate dehydrogenase iron-sulfur subunit: NT05HA_1300; succinate dehydrogenase subunit C: NT05HA_1301; succinate dehydrogenase subunit D: NT05HA_1302.

[Other genes on the map]
- NT05HA_1350: cytochrome D ubiquinol oxidase subunit 1 (cytochrome dubiquinol oxidase subunit I) [K00425; EC 7.1.1.7]
- NT05HA_1349: cytochrome D ubiquinol oxidase, subunit II [K00426; EC 7.1.1.7]
- NT05HA_1998: ATP synthase F1, alpha subunit [K02111; EC 7.1.2.2, 7.2.2.1]
- NT05HA_2000: ATP synthase F1, beta subunit [K02112; EC 7.1.2.2, 7.2.2.1]
- NT05HA_1999: ATP synthase F1, gamma subunit [K02115]
- NT05HA_1997: ATP synthase F1, delta subunit [K02113]
- NT05HA_2001: ATP synthase F1, epsilon subunit [K02114]
- NT05HA_1994: ATP synthase F0, A subunit [K02108]
- NT05HA_1996: ATP synthase F0, B subunit [K02109]
- NT05HA_1995: ATP synthase C chain (Lipid-binding protein)(Dicyclohexylcarbodiimide-binding protein) [K02110]
- NT05HA_1571: inorganic diphosphatase [K01507; EC 3.6.1.1]

[Modules complete in this genome]
- Fumarate reductase, prokaryotes (M00150)
- F-type ATPase, prokaryotes and chloroplasts (M00157)
